Reactions with no subsystem in an organism or community that the file does not name (part 104 of 113)
Subsystem of modelKMX_galactosidase (edkerk/pcSecYeastSpecies), a genome-scale metabolic model of an organism or community that the file does not name. It holds 17129 reactions and 738 genes.

- 435 ATP + 435 H2O + KLMA 30469 subunit -> 435 H+ + 435 ADP + 435 phosphate + 16 L-glycine + 19 L-serine + 27 L-glutamate + 12 L-glutamine + 23 L-aspartate + 17 L-alanine + 31 L-asparagine + 7 L-arginine + 18 L-threonine + 3 L-cysteine + 2 L-tryptophan + 9 L-methionine + 36 L-leucine + 27 L-valine + 23 L-isoleucine + 30 L-lysine + 12 L-proline + 9 L-histidine + 8 L-phenylalanine + 7 L-tyrosine in the cytoplasm. r_KLMA_30469_subunit_degradation, no gene assigned.
- KLMA 30478 peptide -> KLMA 30478 folding in the cytoplasm. KLMA_30478 folding into c, no gene assigned.
- KLMA 30478 folding -> KLMA 30478 misfolding in the cytoplasm. KLMA_30478 Misfolding, no gene assigned.
- KLMA 30478 misfolding -> KLMA 30478 subunit in the cytoplasm. KLMA_30478 Misfolding, no gene assigned.
- 1214 ATP + 1214 H2O + KLMA 30478 subunit -> 1214 H+ + 1214 ADP + 1214 phosphate + 57 L-glycine + 77 L-serine + 60 L-glutamate + 40 L-glutamine + 57 L-aspartate + 80 L-alanine + 41 L-asparagine + 27 L-arginine + 54 L-threonine + 8 L-cysteine + 5 L-tryptophan + 17 L-methionine + 107 L-leucine + 56 L-valine + 64 L-isoleucine + 72 L-lysine + 27 L-proline + 15 L-histidine + 36 L-phenylalanine + 35 L-tyrosine in the cytoplasm. r_KLMA_30478_subunit_degradation, no gene assigned.
- KLMA 30493 peptide -> KLMA 30493 folding in the cytoplasm. KLMA_30493 folding into c, no gene assigned.
- KLMA 30493 folding -> KLMA 30493 misfolding in the cytoplasm. KLMA_30493 Misfolding, no gene assigned.
- KLMA 30493 misfolding -> KLMA 30493 subunit in the cytoplasm. KLMA_30493 Misfolding, no gene assigned.
- 1186 ATP + 1186 H2O + KLMA 30493 subunit -> 1186 H+ + 1186 ADP + 1186 phosphate + 56 L-glycine + 84 L-serine + 59 L-glutamate + 31 L-glutamine + 68 L-aspartate + 64 L-alanine + 58 L-asparagine + 44 L-arginine + 51 L-threonine + 8 L-cysteine + 14 L-tryptophan + 8 L-methionine + 85 L-leucine + 56 L-valine + 62 L-isoleucine + 43 L-lysine + 23 L-proline + 19 L-histidine + 56 L-phenylalanine + 25 L-tyrosine in the cytoplasm. r_KLMA_30493_subunit_degradation, no gene assigned.
- KLMA 30594 peptide -> KLMA 30594 folding in the cytoplasm. KLMA_30594 folding into c, no gene assigned.
- KLMA 30594 folding -> KLMA 30594 misfolding in the cytoplasm. KLMA_30594 Misfolding, no gene assigned.
- KLMA 30594 misfolding -> KLMA 30594 subunit in the cytoplasm. KLMA_30594 Misfolding, no gene assigned.
- 349 ATP + 349 H2O + KLMA 30594 subunit -> 349 H+ + 349 ADP + 349 phosphate + 22 L-glycine + 21 L-serine + 26 L-glutamate + 5 L-glutamine + 22 L-aspartate + 24 L-alanine + 8 L-asparagine + 10 L-arginine + 10 L-threonine + 5 L-cysteine + 3 L-tryptophan + 4 L-methionine + 20 L-leucine + 19 L-valine + 12 L-isoleucine + 25 L-lysine + 9 L-proline + 6 L-histidine + 9 L-phenylalanine + 10 L-tyrosine in the cytoplasm. r_KLMA_30594_subunit_degradation, no gene assigned.
- KLMA 30649 peptide -> KLMA 30649 folding in the cytoplasm. KLMA_30649 folding into c, no gene assigned.
- KLMA 30649 folding -> KLMA 30649 misfolding in the cytoplasm. KLMA_30649 Misfolding, no gene assigned.
- KLMA 30649 misfolding -> KLMA 30649 subunit in the cytoplasm. KLMA_30649 Misfolding, no gene assigned.
- 370 ATP + 370 H2O + KLMA 30649 subunit -> 370 H+ + 370 ADP + 370 phosphate + 25 L-glycine + 23 L-serine + 12 L-glutamate + 16 L-glutamine + 17 L-aspartate + 25 L-alanine + 11 L-asparagine + 8 L-arginine + 17 L-threonine + 4 L-cysteine + 3 L-tryptophan + 7 L-methionine + 25 L-leucine + 20 L-valine + 19 L-isoleucine + 21 L-lysine + 9 L-proline + 10 L-histidine + 6 L-phenylalanine + 8 L-tyrosine in the cytoplasm. r_KLMA_30649_subunit_degradation, no gene assigned.
- KLMA 30664 peptide -> KLMA 30664 folding in the cytoplasm. KLMA_30664 folding into c, no gene assigned.
- KLMA 30664 folding -> KLMA 30664 misfolding in the cytoplasm. KLMA_30664 Misfolding, no gene assigned.
- KLMA 30664 misfolding -> KLMA 30664 subunit in the cytoplasm. KLMA_30664 Misfolding, no gene assigned.
- 214 ATP + 214 H2O + KLMA 30664 subunit -> 214 H+ + 214 ADP + 214 phosphate + 12 L-glycine + 10 L-serine + 12 L-glutamate + 6 L-glutamine + 7 L-aspartate + 16 L-alanine + 9 L-asparagine + 6 L-arginine + 6 L-threonine + L-cysteine + 3 L-methionine + 12 L-leucine + 13 L-valine + 14 L-isoleucine + 20 L-lysine + 11 L-proline + 2 L-histidine + 3 L-phenylalanine + 3 L-tyrosine in the cytoplasm. r_KLMA_30664_subunit_degradation, no gene assigned.
- KLMA 30712 peptide -> KLMA 30712 folding in the cytoplasm. KLMA_30712 folding into c, no gene assigned.
- KLMA 30712 folding -> KLMA 30712 misfolding in the cytoplasm. KLMA_30712 Misfolding, no gene assigned.
- KLMA 30712 misfolding -> KLMA 30712 subunit in the cytoplasm. KLMA_30712 Misfolding, no gene assigned.
- 172 ATP + 172 H2O + KLMA 30712 subunit -> 172 H+ + 172 ADP + 172 phosphate + 9 L-glycine + 9 L-serine + 7 L-glutamate + 6 L-glutamine + 7 L-aspartate + 6 L-alanine + 5 L-asparagine + 10 L-arginine + 10 L-threonine + 5 L-cysteine + 2 L-methionine + 14 L-leucine + 5 L-valine + 9 L-isoleucine + 17 L-lysine + 6 L-proline + 2 L-histidine + L-phenylalanine + 4 L-tyrosine in the cytoplasm. r_KLMA_30712_subunit_degradation, no gene assigned.
- KLMA 40039 peptide -> KLMA 40039 folding in the cytoplasm. KLMA_40039 folding into c, no gene assigned.
- KLMA 40039 folding -> KLMA 40039 misfolding in the cytoplasm. KLMA_40039 Misfolding, no gene assigned.
- KLMA 40039 misfolding -> KLMA 40039 subunit in the cytoplasm. KLMA_40039 Misfolding, no gene assigned.
- 101 ATP + 101 H2O + KLMA 40039 subunit -> 101 H+ + 101 ADP + 101 phosphate + 2 L-glycine + 3 L-serine + 3 L-glutamate + 3 L-glutamine + 3 L-aspartate + 7 L-alanine + 7 L-asparagine + 5 L-arginine + 4 L-threonine + 2 L-methionine + 10 L-leucine + 4 L-valine + 5 L-isoleucine + 13 L-lysine + 2 L-proline + 4 L-phenylalanine + 2 L-tyrosine in the cytoplasm. r_KLMA_40039_subunit_degradation, no gene assigned.
- KLMA 40080 peptide -> KLMA 40080 folding in the cytoplasm. KLMA_40080 folding into c, no gene assigned.
- KLMA 40080 folding -> KLMA 40080 misfolding in the cytoplasm. KLMA_40080 Misfolding, no gene assigned.
- KLMA 40080 misfolding -> KLMA 40080 subunit in the cytoplasm. KLMA_40080 Misfolding, no gene assigned.
- 265 ATP + 265 H2O + KLMA 40080 subunit -> 265 H+ + 265 ADP + 265 phosphate + 13 L-glycine + 10 L-serine + 7 L-glutamate + 11 L-glutamine + 5 L-aspartate + 14 L-alanine + 12 L-asparagine + 32 L-arginine + 9 L-threonine + L-cysteine + 5 L-tryptophan + 2 L-methionine + 13 L-leucine + 15 L-valine + 6 L-isoleucine + 22 L-lysine + 6 L-proline + 6 L-histidine + 4 L-phenylalanine + 12 L-tyrosine in the cytoplasm. r_KLMA_40080_subunit_degradation, no gene assigned.
- KLMA 40094 peptide -> KLMA 40094 folding in the cytoplasm. KLMA_40094 folding into c, no gene assigned.
- KLMA 40094 folding -> KLMA 40094 misfolding in the cytoplasm. KLMA_40094 Misfolding, no gene assigned.
- KLMA 40094 misfolding -> KLMA 40094 subunit in the cytoplasm. KLMA_40094 Misfolding, no gene assigned.
- 196 ATP + 196 H2O + KLMA 40094 subunit -> 196 H+ + 196 ADP + 196 phosphate + 9 L-glycine + 15 L-serine + 7 L-glutamate + 3 L-glutamine + 4 L-aspartate + 13 L-alanine + 6 L-asparagine + 13 L-arginine + 5 L-threonine + 2 L-tryptophan + 4 L-methionine + 14 L-leucine + 10 L-valine + 12 L-isoleucine + 15 L-lysine + 7 L-proline + 4 L-histidine + 3 L-phenylalanine + 6 L-tyrosine in the cytoplasm. r_KLMA_40094_subunit_degradation, no gene assigned.
- KLMA 40189 peptide -> KLMA 40189 folding in the cytoplasm. KLMA_40189 folding into c, no gene assigned.
- KLMA 40189 folding -> KLMA 40189 misfolding in the cytoplasm. KLMA_40189 Misfolding, no gene assigned.
- KLMA 40189 misfolding -> KLMA 40189 subunit in the cytoplasm. KLMA_40189 Misfolding, no gene assigned.
- 87 ATP + 87 H2O + KLMA 40189 subunit -> 87 H+ + 87 ADP + 87 phosphate + 6 L-glycine + 3 L-serine + 6 L-glutamate + L-glutamine + 3 L-aspartate + 2 L-alanine + L-asparagine + 10 L-arginine + 7 L-threonine + 3 L-methionine + 6 L-leucine + 10 L-valine + 3 L-isoleucine + 4 L-lysine + 2 L-proline + L-phenylalanine in the cytoplasm. r_KLMA_40189_subunit_degradation, no gene assigned.
- KLMA 40274 peptide -> KLMA 40274 folding in the cytoplasm. KLMA_40274 folding into c, no gene assigned.
- KLMA 40274 folding -> KLMA 40274 misfolding in the cytoplasm. KLMA_40274 Misfolding, no gene assigned.
- KLMA 40274 misfolding -> KLMA 40274 subunit in the cytoplasm. KLMA_40274 Misfolding, no gene assigned.
- 1914 ATP + 1914 H2O + KLMA 40274 subunit -> 1914 H+ + 1914 ADP + 1914 phosphate + 84 L-glycine + 121 L-serine + 114 L-glutamate + 62 L-glutamine + 85 L-aspartate + 79 L-alanine + 73 L-asparagine + 74 L-arginine + 55 L-threonine + 5 L-cysteine + 13 L-tryptophan + 31 L-methionine + 133 L-leucine + 84 L-valine + 93 L-isoleucine + 123 L-lysine + 75 L-proline + 36 L-histidine + 77 L-phenylalanine + 57 L-tyrosine in the cytoplasm. r_KLMA_40274_subunit_degradation, no gene assigned.
- KLMA 40393 peptide -> KLMA 40393 folding in the cytoplasm. KLMA_40393 folding into c, no gene assigned.
- KLMA 40393 folding -> KLMA 40393 misfolding in the cytoplasm. KLMA_40393 Misfolding, no gene assigned.
- KLMA 40393 misfolding -> KLMA 40393 subunit in the cytoplasm. KLMA_40393 Misfolding, no gene assigned.
- 184 ATP + 184 H2O + KLMA 40393 subunit -> 184 H+ + 184 ADP + 184 phosphate + 5 L-glycine + 7 L-serine + 5 L-glutamate + 3 L-glutamine + 6 L-aspartate + 17 L-alanine + 8 L-asparagine + 7 L-arginine + 12 L-threonine + 3 L-methionine + 12 L-leucine + 14 L-valine + 6 L-isoleucine + 21 L-lysine + 6 L-proline + L-histidine + 2 L-phenylalanine + 8 L-tyrosine in the cytoplasm. r_KLMA_40393_subunit_degradation, no gene assigned.
- KLMA 40405 peptide -> KLMA 40405 folding in the cytoplasm. KLMA_40405 folding into c, no gene assigned.
- KLMA 40405 folding -> KLMA 40405 misfolding in the cytoplasm. KLMA_40405 Misfolding, no gene assigned.
- KLMA 40405 misfolding -> KLMA 40405 subunit in the cytoplasm. KLMA_40405 Misfolding, no gene assigned.
- 175 ATP + 175 H2O + KLMA 40405 subunit -> 175 H+ + 175 ADP + 175 phosphate + 10 L-glycine + 8 L-serine + 7 L-glutamate + 5 L-glutamine + 6 L-aspartate + 15 L-alanine + 6 L-asparagine + 14 L-arginine + 4 L-threonine + 2 L-methionine + 9 L-leucine + 13 L-valine + 4 L-isoleucine + 18 L-lysine + 3 L-proline + L-histidine + 7 L-phenylalanine + 4 L-tyrosine in the cytoplasm. r_KLMA_40405_subunit_degradation, no gene assigned.
- KLMA 40415 peptide -> KLMA 40415 folding in the cytoplasm. KLMA_40415 folding into c, no gene assigned.
- KLMA 40415 folding -> KLMA 40415 misfolding in the cytoplasm. KLMA_40415 Misfolding, no gene assigned.
- KLMA 40415 misfolding -> KLMA 40415 subunit in the cytoplasm. KLMA_40415 Misfolding, no gene assigned.
- 903 ATP + 903 H2O + KLMA 40415 subunit -> 903 H+ + 903 ADP + 903 phosphate + 36 L-glycine + 75 L-serine + 38 L-glutamate + 48 L-glutamine + 42 L-aspartate + 40 L-alanine + 59 L-asparagine + 26 L-arginine + 33 L-threonine + 10 L-cysteine + 3 L-tryptophan + 18 L-methionine + 44 L-leucine + 32 L-valine + 24 L-isoleucine + 51 L-lysine + 32 L-proline + 43 L-histidine + 21 L-phenylalanine + 21 L-tyrosine in the cytoplasm. r_KLMA_40415_subunit_degradation, no gene assigned.
- KLMA 40432 peptide -> KLMA 40432 folding in the cytoplasm. KLMA_40432 folding into c, no gene assigned.
- KLMA 40432 folding -> KLMA 40432 misfolding in the cytoplasm. KLMA_40432 Misfolding, no gene assigned.
- KLMA 40432 misfolding -> KLMA 40432 subunit in the cytoplasm. KLMA_40432 Misfolding, no gene assigned.
- 669 ATP + 669 H2O + KLMA 40432 subunit -> 669 H+ + 669 ADP + 669 phosphate + 16 L-glycine + 32 L-serine + 42 L-glutamate + 32 L-glutamine + 36 L-aspartate + 30 L-alanine + 24 L-asparagine + 29 L-arginine + 30 L-threonine + 15 L-cysteine + 6 L-tryptophan + 15 L-methionine + 46 L-leucine + 40 L-valine + 29 L-isoleucine + 30 L-lysine + 17 L-proline + 13 L-histidine + 17 L-phenylalanine + 17 L-tyrosine in the cytoplasm. r_KLMA_40432_subunit_degradation, no gene assigned.
- KLMA 40443 peptide -> KLMA 40443 folding in the cytoplasm. KLMA_40443 folding into c, no gene assigned.
- KLMA 40443 folding -> KLMA 40443 misfolding in the cytoplasm. KLMA_40443 Misfolding, no gene assigned.
- KLMA 40443 misfolding -> KLMA 40443 subunit in the cytoplasm. KLMA_40443 Misfolding, no gene assigned.
- 263 ATP + 263 H2O + KLMA 40443 subunit -> 263 H+ + 263 ADP + 263 phosphate + 7 L-glycine + 9 L-serine + 13 L-glutamate + 8 L-glutamine + 7 L-aspartate + 18 L-alanine + 9 L-asparagine + 14 L-arginine + 9 L-threonine + L-cysteine + L-tryptophan + 2 L-methionine + 29 L-leucine + 15 L-valine + 7 L-isoleucine + 22 L-lysine + 10 L-proline + 3 L-histidine + 15 L-phenylalanine + 5 L-tyrosine in the cytoplasm. r_KLMA_40443_subunit_degradation, no gene assigned.
- KLMA 40444 peptide -> KLMA 40444 folding in the cytoplasm. KLMA_40444 folding into c, no gene assigned.
- KLMA 40444 folding -> KLMA 40444 misfolding in the cytoplasm. KLMA_40444 Misfolding, no gene assigned.
- KLMA 40444 misfolding -> KLMA 40444 subunit in the cytoplasm. KLMA_40444 Misfolding, no gene assigned.
- 542 ATP + 542 H2O + KLMA 40444 subunit -> 542 H+ + 542 ADP + 542 phosphate + 24 L-glycine + 23 L-serine + 73 L-glutamate + 10 L-glutamine + 43 L-aspartate + 26 L-alanine + 11 L-asparagine + 10 L-arginine + 19 L-threonine + L-cysteine + L-tryptophan + 5 L-methionine + 27 L-leucine + 26 L-valine + 18 L-isoleucine + 52 L-lysine + 26 L-proline + L-histidine + 11 L-phenylalanine + 11 L-tyrosine in the cytoplasm. r_KLMA_40444_subunit_degradation, no gene assigned.
- KLMA 40452 peptide -> KLMA 40452 folding in the cytoplasm. KLMA_40452 folding into c, no gene assigned.
- KLMA 40452 folding -> KLMA 40452 misfolding in the cytoplasm. KLMA_40452 Misfolding, no gene assigned.
- KLMA 40452 misfolding -> KLMA 40452 subunit in the cytoplasm. KLMA_40452 Misfolding, no gene assigned.
- 148 ATP + 148 H2O + KLMA 40452 subunit -> 148 H+ + 148 ADP + 148 phosphate + 6 L-glycine + 4 L-serine + 9 L-glutamate + 2 L-glutamine + 7 L-aspartate + 8 L-alanine + 4 L-asparagine + 11 L-arginine + 4 L-threonine + L-tryptophan + 4 L-methionine + 9 L-leucine + 13 L-valine + 5 L-isoleucine + 14 L-lysine + 5 L-proline + 3 L-histidine + 4 L-phenylalanine + 2 L-tyrosine in the cytoplasm. r_KLMA_40452_subunit_degradation, no gene assigned.
- KLMA 40465 peptide -> KLMA 40465 folding in the cytoplasm. KLMA_40465 folding into c, no gene assigned.
- KLMA 40465 folding -> KLMA 40465 misfolding in the cytoplasm. KLMA_40465 Misfolding, no gene assigned.
- KLMA 40465 misfolding -> KLMA 40465 subunit in the cytoplasm. KLMA_40465 Misfolding, no gene assigned.
- 1011 ATP + 1011 H2O + KLMA 40465 subunit -> 1011 H+ + 1011 ADP + 1011 phosphate + 52 L-glycine + 70 L-serine + 59 L-glutamate + 18 L-glutamine + 49 L-aspartate + 60 L-alanine + 31 L-asparagine + 38 L-arginine + 40 L-threonine + 11 L-cysteine + L-tryptophan + 18 L-methionine + 80 L-leucine + 51 L-valine + 60 L-isoleucine + 53 L-lysine + 42 L-proline + 9 L-histidine + 23 L-phenylalanine + 14 L-tyrosine in the cytoplasm. r_KLMA_40465_subunit_degradation, no gene assigned.
- KLMA 40482 peptide -> KLMA 40482 folding in the cytoplasm. KLMA_40482 folding into c, no gene assigned.
- KLMA 40482 folding -> KLMA 40482 misfolding in the cytoplasm. KLMA_40482 Misfolding, no gene assigned.
- KLMA 40482 misfolding -> KLMA 40482 subunit in the cytoplasm. KLMA_40482 Misfolding, no gene assigned.
- 339 ATP + 339 H2O + KLMA 40482 subunit -> 339 H+ + 339 ADP + 339 phosphate + 24 L-glycine + 7 L-serine + 11 L-glutamate + 3 L-glutamine + 16 L-aspartate + 14 L-alanine + 10 L-asparagine + 25 L-arginine + 16 L-threonine + L-cysteine + 2 L-tryptophan + 4 L-methionine + 25 L-leucine + 24 L-valine + 15 L-isoleucine + 24 L-lysine + 13 L-proline + 11 L-histidine + 10 L-phenylalanine + 7 L-tyrosine in the cytoplasm. r_KLMA_40482_subunit_degradation, no gene assigned.
- KLMA 40493 peptide -> KLMA 40493 folding in the cytoplasm. KLMA_40493 folding into c, no gene assigned.
- KLMA 40493 folding -> KLMA 40493 misfolding in the cytoplasm. KLMA_40493 Misfolding, no gene assigned.
- KLMA 40493 misfolding -> KLMA 40493 subunit in the cytoplasm. KLMA_40493 Misfolding, no gene assigned.
- 322 ATP + 322 H2O + KLMA 40493 subunit -> 322 H+ + 322 ADP + 322 phosphate + 14 L-glycine + 19 L-serine + 23 L-glutamate + 14 L-glutamine + 12 L-aspartate + 19 L-alanine + 17 L-asparagine + 14 L-arginine + 15 L-threonine + L-cysteine + 7 L-methionine + 22 L-leucine + 18 L-valine + 16 L-isoleucine + 10 L-lysine + 9 L-proline + 4 L-histidine + 12 L-phenylalanine + 3 L-tyrosine in the cytoplasm. r_KLMA_40493_subunit_degradation, no gene assigned.
- KLMA 40522 peptide -> KLMA 40522 translocate 1 in the cytoplasm. KLMA_40522 signal peptide recognition, no gene assigned.
- KLMA 40522 translocate 1 -> KLMA 40522 translocate 2 in the cytoplasm. KLMA_40522 signal peptide recognition, no gene assigned.
- 2 H2O + 2 GTP + KLMA 40522 translocate 2 -> H+ + 2 phosphate + 2 GDP + KLMA 40522 translocate 3 in the cytoplasm. Biding of KLMA_40522-SRPC-SRC to the translocator SEC61C SRCPC and SRC dissociation, no gene assigned.
- 2 H2O + 2 GTP + KLMA 40522 translocate 2 -> H+ + 2 phosphate + 2 GDP + KLMA 40522 translocate 3 in the cytoplasm. Biding of KLMA_40522-SRPC-SRC to the translocator SEC61C alternative SRCPC and SRC dissociation, no gene assigned.
- KLMA 40530 peptide -> KLMA 40530 folding in the cytoplasm. KLMA_40530 folding into c, no gene assigned.
- KLMA 40530 folding -> KLMA 40530 misfolding in the cytoplasm. KLMA_40530 Misfolding, no gene assigned.
- KLMA 40530 misfolding -> KLMA 40530 subunit in the cytoplasm. KLMA_40530 Misfolding, no gene assigned.
- 227 ATP + 227 H2O + KLMA 40530 subunit -> 227 H+ + 227 ADP + 227 phosphate + 11 L-glycine + 14 L-serine + 4 L-glutamate + 17 L-glutamine + 10 L-aspartate + 9 L-alanine + 11 L-asparagine + 5 L-arginine + 11 L-threonine + 3 L-cysteine + 2 L-tryptophan + 6 L-methionine + 13 L-leucine + 17 L-valine + 9 L-isoleucine + 8 L-lysine + 9 L-proline + 4 L-histidine + 10 L-phenylalanine + 3 L-tyrosine in the cytoplasm. r_KLMA_40530_subunit_degradation, no gene assigned.
- KLMA 40558 peptide -> KLMA 40558 folding in the cytoplasm. KLMA_40558 folding into c, no gene assigned.
- KLMA 40558 folding -> KLMA 40558 misfolding in the cytoplasm. KLMA_40558 Misfolding, no gene assigned.
- KLMA 40558 misfolding -> KLMA 40558 subunit in the cytoplasm. KLMA_40558 Misfolding, no gene assigned.
- 282 ATP + 282 H2O + KLMA 40558 subunit -> 282 H+ + 282 ADP + 282 phosphate + 9 L-glycine + 16 L-serine + 9 L-glutamate + 8 L-glutamine + 12 L-aspartate + 12 L-alanine + 13 L-asparagine + 8 L-arginine + 8 L-threonine + 4 L-cysteine + L-tryptophan + 6 L-methionine + 27 L-leucine + 23 L-valine + 8 L-isoleucine + 29 L-lysine + 9 L-proline + 2 L-histidine + 8 L-phenylalanine + 6 L-tyrosine in the cytoplasm. r_KLMA_40558_subunit_degradation, no gene assigned.
- KLMA 40577 peptide -> KLMA 40577 folding in the cytoplasm. KLMA_40577 folding into c, no gene assigned.
- KLMA 40577 folding -> KLMA 40577 misfolding in the cytoplasm. KLMA_40577 Misfolding, no gene assigned.
- KLMA 40577 misfolding -> KLMA 40577 subunit in the cytoplasm. KLMA_40577 Misfolding, no gene assigned.
- 189 ATP + 189 H2O + KLMA 40577 subunit -> 189 H+ + 189 ADP + 189 phosphate + 10 L-glycine + 5 L-serine + 7 L-glutamate + 8 L-glutamine + 8 L-aspartate + 6 L-alanine + 9 L-asparagine + 17 L-arginine + 9 L-threonine + L-cysteine + 2 L-tryptophan + 3 L-methionine + 16 L-leucine + 11 L-valine + 8 L-isoleucine + 11 L-lysine + 2 L-proline + 7 L-histidine + 3 L-phenylalanine + 4 L-tyrosine in the cytoplasm. r_KLMA_40577_subunit_degradation, no gene assigned.
- KLMA 40581 peptide -> KLMA 40581 folding in the cytoplasm. KLMA_40581 folding into c, no gene assigned.
- KLMA 40581 folding -> KLMA 40581 misfolding in the cytoplasm. KLMA_40581 Misfolding, no gene assigned.
- KLMA 40581 misfolding -> KLMA 40581 subunit in the cytoplasm. KLMA_40581 Misfolding, no gene assigned.
- 176 ATP + 176 H2O + KLMA 40581 subunit -> 176 H+ + 176 ADP + 176 phosphate + 4 L-glycine + 12 L-serine + 8 L-glutamate + 7 L-glutamine + 7 L-aspartate + 7 L-alanine + 6 L-asparagine + 14 L-arginine + 9 L-threonine + L-cysteine + 4 L-methionine + 14 L-leucine + 10 L-valine + 7 L-isoleucine + 13 L-lysine + 4 L-proline + 2 L-histidine + 3 L-phenylalanine + 5 L-tyrosine in the cytoplasm. r_KLMA_40581_subunit_degradation, no gene assigned.
- KLMA 40609 peptide -> KLMA 40609 folding in the cytoplasm. KLMA_40609 folding into c, no gene assigned.
- KLMA 40609 folding -> KLMA 40609 misfolding in the cytoplasm. KLMA_40609 Misfolding, no gene assigned.
- KLMA 40609 misfolding -> KLMA 40609 subunit in the cytoplasm. KLMA_40609 Misfolding, no gene assigned.
- 512 ATP + 512 H2O + KLMA 40609 subunit -> 512 H+ + 512 ADP + 512 phosphate + 13 L-glycine + 27 L-serine + 29 L-glutamate + 26 L-glutamine + 31 L-aspartate + 16 L-alanine + 18 L-asparagine + 17 L-arginine + 17 L-threonine + 3 L-cysteine + 5 L-tryptophan + 5 L-methionine + 55 L-leucine + 22 L-valine + 29 L-isoleucine + 30 L-lysine + 9 L-proline + 9 L-histidine + 21 L-phenylalanine + 13 L-tyrosine in the cytoplasm. r_KLMA_40609_subunit_degradation, no gene assigned.
- KLMA 50008 peptide -> KLMA 50008 folding in the cytoplasm. KLMA_50008 folding into c, no gene assigned.
- KLMA 50008 folding -> KLMA 50008 misfolding in the cytoplasm. KLMA_50008 Misfolding, no gene assigned.
- KLMA 50008 misfolding -> KLMA 50008 subunit in the cytoplasm. KLMA_50008 Misfolding, no gene assigned.
- 174 ATP + 174 H2O + KLMA 50008 subunit -> 174 H+ + 174 ADP + 174 phosphate + 11 L-glycine + 7 L-serine + 13 L-glutamate + 8 L-glutamine + 8 L-aspartate + 13 L-alanine + 4 L-asparagine + 7 L-arginine + 6 L-threonine + 2 L-tryptophan + 2 L-methionine + 16 L-leucine + 20 L-valine + 5 L-isoleucine + 8 L-lysine + 2 L-proline + 2 L-histidine + L-phenylalanine in the cytoplasm. r_KLMA_50008_subunit_degradation, no gene assigned.
- KLMA 50072 peptide -> KLMA 50072 folding in the cytoplasm. KLMA_50072 folding into c, no gene assigned.
- KLMA 50072 folding -> KLMA 50072 misfolding in the cytoplasm. KLMA_50072 Misfolding, no gene assigned.
- KLMA 50072 misfolding -> KLMA 50072 subunit in the cytoplasm. KLMA_50072 Misfolding, no gene assigned.
- 540 ATP + 540 H2O + KLMA 50072 subunit -> 540 H+ + 540 ADP + 540 phosphate + 18 L-glycine + 18 L-serine + 67 L-glutamate + 26 L-glutamine + 22 L-aspartate + 27 L-alanine + 20 L-asparagine + 19 L-arginine + 20 L-threonine + 6 L-cysteine + 3 L-tryptophan + 11 L-methionine + 36 L-leucine + 17 L-valine + 12 L-isoleucine + 45 L-lysine + 13 L-proline + 9 L-histidine + 13 L-phenylalanine + 15 L-tyrosine in the cytoplasm. r_KLMA_50072_subunit_degradation, no gene assigned.
- KLMA 50143 peptide -> KLMA 50143 folding in the cytoplasm. KLMA_50143 folding into c, no gene assigned.
- KLMA 50143 folding -> KLMA 50143 misfolding in the cytoplasm. KLMA_50143 Misfolding, no gene assigned.
- KLMA 50143 misfolding -> KLMA 50143 subunit in the cytoplasm. KLMA_50143 Misfolding, no gene assigned.
- 525 ATP + 525 H2O + KLMA 50143 subunit -> 525 H+ + 525 ADP + 525 phosphate + 26 L-glycine + 26 L-serine + 34 L-glutamate + 14 L-glutamine + 21 L-aspartate + 23 L-alanine + 14 L-asparagine + 26 L-arginine + 18 L-threonine + 4 L-cysteine + 14 L-methionine + 36 L-leucine + 41 L-valine + 30 L-isoleucine + 36 L-lysine + 16 L-proline + 8 L-histidine + 11 L-phenylalanine + 7 L-tyrosine in the cytoplasm. r_KLMA_50143_subunit_degradation, no gene assigned.
- KLMA 50146 peptide -> KLMA 50146 folding in the cytoplasm. KLMA_50146 folding into c, no gene assigned.
- KLMA 50146 folding -> KLMA 50146 misfolding in the cytoplasm. KLMA_50146 Misfolding, no gene assigned.
- KLMA 50146 misfolding -> KLMA 50146 subunit in the cytoplasm. KLMA_50146 Misfolding, no gene assigned.
- 358 ATP + 358 H2O + KLMA 50146 subunit -> 358 H+ + 358 ADP + 358 phosphate + 17 L-glycine + 26 L-serine + 27 L-glutamate + 12 L-glutamine + 21 L-aspartate + 14 L-alanine + 7 L-asparagine + 11 L-arginine + 14 L-threonine + 9 L-cysteine + 4 L-tryptophan + 4 L-methionine + 24 L-leucine + 7 L-valine + 14 L-isoleucine + 19 L-lysine + 13 L-proline + 6 L-histidine + 14 L-phenylalanine + 14 L-tyrosine in the cytoplasm. r_KLMA_50146_subunit_degradation, no gene assigned.
- KLMA 50157 peptide -> KLMA 50157 folding in the cytoplasm. KLMA_50157 folding into c, no gene assigned.
- KLMA 50157 folding -> KLMA 50157 misfolding in the cytoplasm. KLMA_50157 Misfolding, no gene assigned.
- KLMA 50157 misfolding -> KLMA 50157 subunit in the cytoplasm. KLMA_50157 Misfolding, no gene assigned.
- 319 ATP + 319 H2O + KLMA 50157 subunit -> 319 H+ + 319 ADP + 319 phosphate + 15 L-glycine + 17 L-serine + 17 L-glutamate + 9 L-glutamine + 15 L-aspartate + 21 L-alanine + 7 L-asparagine + 11 L-arginine + 16 L-threonine + 5 L-cysteine + L-tryptophan + 4 L-methionine + 18 L-leucine + 15 L-valine + 17 L-isoleucine + 19 L-lysine + 12 L-proline + 3 L-histidine + 12 L-phenylalanine + 13 L-tyrosine in the cytoplasm. r_KLMA_50157_subunit_degradation, no gene assigned.
- KLMA 50170 peptide -> KLMA 50170 folding in the cytoplasm. KLMA_50170 folding into c, no gene assigned.
- KLMA 50170 folding -> KLMA 50170 misfolding in the cytoplasm. KLMA_50170 Misfolding, no gene assigned.
- KLMA 50170 misfolding -> KLMA 50170 subunit in the cytoplasm. KLMA_50170 Misfolding, no gene assigned.
- 331 ATP + 331 H2O + KLMA 50170 subunit -> 331 H+ + 331 ADP + 331 phosphate + 13 L-glycine + 17 L-serine + 17 L-glutamate + 11 L-glutamine + 12 L-aspartate + 15 L-alanine + 13 L-asparagine + 16 L-arginine + 16 L-threonine + L-cysteine + 2 L-tryptophan + 4 L-methionine + 25 L-leucine + 24 L-valine + 14 L-isoleucine + 33 L-lysine + 5 L-proline + 5 L-histidine + 10 L-phenylalanine + 3 L-tyrosine in the cytoplasm. r_KLMA_50170_subunit_degradation, no gene assigned.
- KLMA 50194 peptide -> KLMA 50194 translocate 1 in the cytoplasm. KLMA_50194 signal peptide recognition, no gene assigned.
- KLMA 50194 translocate 1 -> KLMA 50194 translocate 2 in the cytoplasm. KLMA_50194 signal peptide recognition, no gene assigned.
- 2 H2O + 2 GTP + KLMA 50194 translocate 2 -> H+ + 2 phosphate + 2 GDP + KLMA 50194 translocate 3 in the cytoplasm. Biding of KLMA_50194-SRPC-SRC to the translocator SEC61C SRCPC and SRC dissociation, no gene assigned.
- 2 H2O + 2 GTP + KLMA 50194 translocate 2 -> H+ + 2 phosphate + 2 GDP + KLMA 50194 translocate 3 in the cytoplasm. Biding of KLMA_50194-SRPC-SRC to the translocator SEC61C alternative SRCPC and SRC dissociation, no gene assigned.
- KLMA 50200 peptide -> KLMA 50200 folding in the cytoplasm. KLMA_50200 folding into c, no gene assigned.
- KLMA 50200 folding -> KLMA 50200 misfolding in the cytoplasm. KLMA_50200 Misfolding, no gene assigned.
- KLMA 50200 misfolding -> KLMA 50200 subunit in the cytoplasm. KLMA_50200 Misfolding, no gene assigned.
- 404 ATP + 404 H2O + KLMA 50200 subunit -> 404 H+ + 404 ADP + 404 phosphate + 21 L-glycine + 20 L-serine + 25 L-glutamate + 7 L-glutamine + 19 L-aspartate + 38 L-alanine + 14 L-asparagine + 10 L-arginine + 11 L-threonine + L-cysteine + L-tryptophan + 7 L-methionine + 22 L-leucine + 36 L-valine + 18 L-isoleucine + 20 L-lysine + 14 L-proline + 3 L-histidine + 14 L-phenylalanine + 11 L-tyrosine in the cytoplasm. r_KLMA_50200_subunit_degradation, no gene assigned.
- KLMA 50210 peptide -> KLMA 50210 folding in the cytoplasm. KLMA_50210 folding into c, no gene assigned.
- KLMA 50210 folding -> KLMA 50210 misfolding in the cytoplasm. KLMA_50210 Misfolding, no gene assigned.
- KLMA 50210 misfolding -> KLMA 50210 subunit in the cytoplasm. KLMA_50210 Misfolding, no gene assigned.
- 140 ATP + 140 H2O + KLMA 50210 subunit -> 140 H+ + 140 ADP + 140 phosphate + 5 L-glycine + 10 L-serine + 5 L-glutamate + 4 L-glutamine + 4 L-aspartate + 16 L-alanine + L-asparagine + 6 L-arginine + 2 L-threonine + L-tryptophan + 4 L-methionine + 7 L-leucine + 8 L-valine + 4 L-isoleucine + 19 L-lysine + 4 L-proline + 4 L-histidine + 2 L-phenylalanine + 3 L-tyrosine in the cytoplasm. r_KLMA_50210_subunit_degradation, no gene assigned.
- KLMA 50245 peptide -> KLMA 50245 folding in the cytoplasm. KLMA_50245 folding into c, no gene assigned.
- KLMA 50245 folding -> KLMA 50245 misfolding in the cytoplasm. KLMA_50245 Misfolding, no gene assigned.
- KLMA 50245 misfolding -> KLMA 50245 subunit in the cytoplasm. KLMA_50245 Misfolding, no gene assigned.
- 471 ATP + 471 H2O + KLMA 50245 subunit -> 471 H+ + 471 ADP + 471 phosphate + 26 L-glycine + 33 L-serine + 12 L-glutamate + 16 L-glutamine + 10 L-aspartate + 41 L-alanine + 18 L-asparagine + 25 L-arginine + 21 L-threonine + L-cysteine + 5 L-tryptophan + 5 L-methionine + 27 L-leucine + 36 L-valine + 16 L-isoleucine + 32 L-lysine + 17 L-proline + 8 L-histidine + 9 L-phenylalanine + 6 L-tyrosine in the cytoplasm. r_KLMA_50245_subunit_degradation, no gene assigned.
- KLMA 50262 peptide -> KLMA 50262 folding in the cytoplasm. KLMA_50262 folding into c, no gene assigned.
- KLMA 50262 folding -> KLMA 50262 misfolding in the cytoplasm. KLMA_50262 Misfolding, no gene assigned.
- KLMA 50262 misfolding -> KLMA 50262 subunit in the cytoplasm. KLMA_50262 Misfolding, no gene assigned.
- 169 ATP + 169 H2O + KLMA 50262 subunit -> 169 H+ + 169 ADP + 169 phosphate + 10 L-glycine + 8 L-serine + 6 L-glutamate + 5 L-glutamine + 5 L-aspartate + 8 L-alanine + 7 L-asparagine + 8 L-arginine + 6 L-threonine + L-cysteine + L-tryptophan + 4 L-methionine + 10 L-leucine + 12 L-valine + 12 L-isoleucine + 11 L-lysine + 3 L-proline + 5 L-histidine + 5 L-phenylalanine + 4 L-tyrosine in the cytoplasm. r_KLMA_50262_subunit_degradation, no gene assigned.
- KLMA 50264 peptide -> KLMA 50264 folding in the cytoplasm. KLMA_50264 folding into c, no gene assigned.
- KLMA 50264 folding -> KLMA 50264 misfolding in the cytoplasm. KLMA_50264 Misfolding, no gene assigned.
- KLMA 50264 misfolding -> KLMA 50264 subunit in the cytoplasm. KLMA_50264 Misfolding, no gene assigned.
- 174 ATP + 174 H2O + KLMA 50264 subunit -> 174 H+ + 174 ADP + 174 phosphate + 15 L-glycine + 9 L-serine + 4 L-glutamate + 3 L-glutamine + 8 L-aspartate + 18 L-alanine + 3 L-asparagine + 15 L-arginine + 10 L-threonine + L-cysteine + 4 L-methionine + 6 L-leucine + 11 L-valine + 7 L-isoleucine + 9 L-lysine + 5 L-proline + 2 L-histidine + 4 L-phenylalanine + L-tyrosine in the cytoplasm. r_KLMA_50264_subunit_degradation, no gene assigned.
- KLMA 50288 peptide -> KLMA 50288 folding in the cytoplasm. KLMA_50288 folding into c, no gene assigned.
- KLMA 50288 folding -> KLMA 50288 misfolding in the cytoplasm. KLMA_50288 Misfolding, no gene assigned.
- KLMA 50288 misfolding -> KLMA 50288 subunit in the cytoplasm. KLMA_50288 Misfolding, no gene assigned.
- 137 ATP + 137 H2O + KLMA 50288 subunit -> 137 H+ + 137 ADP + 137 phosphate + 5 L-glycine + 5 L-serine + 8 L-glutamate + 8 L-glutamine + 4 L-aspartate + 4 L-alanine + 4 L-asparagine + 3 L-arginine + 6 L-threonine + L-tryptophan + 2 L-methionine + 11 L-leucine + 7 L-valine + 4 L-isoleucine + 12 L-lysine + 5 L-proline + 3 L-histidine + 4 L-phenylalanine + 11 L-tyrosine in the cytoplasm. r_KLMA_50288_subunit_degradation, no gene assigned.
- KLMA 50418 peptide -> KLMA 50418 folding in the cytoplasm. KLMA_50418 folding into c, no gene assigned.
- KLMA 50418 folding -> KLMA 50418 misfolding in the cytoplasm. KLMA_50418 Misfolding, no gene assigned.
- KLMA 50418 misfolding -> KLMA 50418 subunit in the cytoplasm. KLMA_50418 Misfolding, no gene assigned.
- 530 ATP + 530 H2O + KLMA 50418 subunit -> 530 H+ + 530 ADP + 530 phosphate + 18 L-glycine + 29 L-serine + 41 L-glutamate + 14 L-glutamine + 24 L-aspartate + 31 L-alanine + 15 L-asparagine + 18 L-arginine + 27 L-threonine + 2 L-cysteine + 3 L-tryptophan + 8 L-methionine + 48 L-leucine + 20 L-valine + 21 L-isoleucine + 32 L-lysine + 11 L-proline + 8 L-histidine + 15 L-phenylalanine + 24 L-tyrosine in the cytoplasm. r_KLMA_50418_subunit_degradation, no gene assigned.
- KLMA 50466 peptide -> KLMA 50466 folding in the cytoplasm. KLMA_50466 folding into c, no gene assigned.
- KLMA 50466 folding -> KLMA 50466 misfolding in the cytoplasm. KLMA_50466 Misfolding, no gene assigned.
- KLMA 50466 misfolding -> KLMA 50466 subunit in the cytoplasm. KLMA_50466 Misfolding, no gene assigned.
- 559 ATP + 559 H2O + KLMA 50466 subunit -> 559 H+ + 559 ADP + 559 phosphate + 39 L-glycine + 34 L-serine + 35 L-glutamate + 12 L-glutamine + 28 L-aspartate + 25 L-alanine + 30 L-asparagine + 3 L-arginine + 20 L-threonine + 10 L-cysteine + 8 L-tryptophan + 15 L-methionine + 36 L-leucine + 43 L-valine + 24 L-isoleucine + 19 L-lysine + 16 L-proline + 11 L-histidine + 18 L-phenylalanine + 5 L-tyrosine in the cytoplasm. r_KLMA_50466_subunit_degradation, no gene assigned.
- KLMA 50473 peptide -> KLMA 50473 folding in the cytoplasm. KLMA_50473 folding into c, no gene assigned.
- KLMA 50473 folding -> KLMA 50473 misfolding in the cytoplasm. KLMA_50473 Misfolding, no gene assigned.
- KLMA 50473 misfolding -> KLMA 50473 subunit in the cytoplasm. KLMA_50473 Misfolding, no gene assigned.
- 330 ATP + 330 H2O + KLMA 50473 subunit -> 330 H+ + 330 ADP + 330 phosphate + 35 L-glycine + 14 L-serine + 8 L-glutamate + 8 L-glutamine + 9 L-aspartate + 24 L-alanine + 12 L-asparagine + 25 L-arginine + 10 L-threonine + L-tryptophan + 3 L-methionine + 16 L-leucine + 19 L-valine + 18 L-isoleucine + 20 L-lysine + 11 L-proline + 10 L-histidine + 5 L-phenylalanine + 7 L-tyrosine in the cytoplasm. r_KLMA_50473_subunit_degradation, no gene assigned.
- KLMA 50474 peptide -> KLMA 50474 folding in the cytoplasm. KLMA_50474 folding into c, no gene assigned.
- KLMA 50474 folding -> KLMA 50474 misfolding in the cytoplasm. KLMA_50474 Misfolding, no gene assigned.
- KLMA 50474 misfolding -> KLMA 50474 subunit in the cytoplasm. KLMA_50474 Misfolding, no gene assigned.
- 87 ATP + 87 H2O + KLMA 50474 subunit -> 87 H+ + 87 ADP + 87 phosphate + 3 L-glycine + 2 L-serine + 3 L-glutamate + L-glutamine + L-aspartate + 11 L-alanine + 4 L-asparagine + 4 L-arginine + 4 L-threonine + 3 L-methionine + 3 L-leucine + L-valine + L-isoleucine + 15 L-lysine + 2 L-proline + 5 L-histidine + 3 L-phenylalanine + 2 L-tyrosine in the cytoplasm. r_KLMA_50474_subunit_degradation, no gene assigned.
- KLMA 50616 peptide -> KLMA 50616 folding in the cytoplasm. KLMA_50616 folding into c, no gene assigned.
- KLMA 50616 folding -> KLMA 50616 misfolding in the cytoplasm. KLMA_50616 Misfolding, no gene assigned.
- KLMA 50616 misfolding -> KLMA 50616 subunit in the cytoplasm. KLMA_50616 Misfolding, no gene assigned.
- 986 ATP + 986 H2O + KLMA 50616 subunit -> 986 H+ + 986 ADP + 986 phosphate + 42 L-glycine + 66 L-serine + 73 L-glutamate + 32 L-glutamine + 61 L-aspartate + 23 L-alanine + 55 L-asparagine + 37 L-arginine + 42 L-threonine + 6 L-cysteine + 2 L-tryptophan + 17 L-methionine + 57 L-leucine + 32 L-valine + 44 L-isoleucine + 75 L-lysine + 26 L-proline + 16 L-histidine + 28 L-phenylalanine + 26 L-tyrosine in the cytoplasm. r_KLMA_50616_subunit_degradation, no gene assigned.
- KLMA 50618 peptide -> KLMA 50618 folding in the cytoplasm. KLMA_50618 folding into c, no gene assigned.
- KLMA 50618 folding -> KLMA 50618 misfolding in the cytoplasm. KLMA_50618 Misfolding, no gene assigned.
- KLMA 50618 misfolding -> KLMA 50618 subunit in the cytoplasm. KLMA_50618 Misfolding, no gene assigned.
- 798 ATP + 798 H2O + KLMA 50618 subunit -> 798 H+ + 798 ADP + 798 phosphate + 17 L-glycine + 58 L-serine + 59 L-glutamate + 19 L-glutamine + 59 L-aspartate + 36 L-alanine + 48 L-asparagine + 28 L-arginine + 31 L-threonine + 7 L-cysteine + 5 L-tryptophan + 15 L-methionine + 44 L-leucine + 17 L-valine + 29 L-isoleucine + 76 L-lysine + 6 L-proline + 10 L-histidine + 25 L-phenylalanine + 26 L-tyrosine in the cytoplasm. r_KLMA_50618_subunit_degradation, no gene assigned.
- KLMA 60008 peptide -> KLMA 60008 folding in the cytoplasm. KLMA_60008 folding into c, no gene assigned.
- KLMA 60008 folding -> KLMA 60008 misfolding in the cytoplasm. KLMA_60008 Misfolding, no gene assigned.
- KLMA 60008 misfolding -> KLMA 60008 subunit in the cytoplasm. KLMA_60008 Misfolding, no gene assigned.
- 1176 ATP + 1176 H2O + KLMA 60008 subunit -> 1176 H+ + 1176 ADP + 1176 phosphate + 33 L-glycine + 66 L-serine + 67 L-glutamate + 26 L-glutamine + 55 L-aspartate + 33 L-alanine + 62 L-asparagine + 50 L-arginine + 45 L-threonine + 6 L-cysteine + 7 L-tryptophan + 30 L-methionine + 110 L-leucine + 36 L-valine + 68 L-isoleucine + 59 L-lysine + 29 L-proline + 20 L-histidine + 64 L-phenylalanine + 40 L-tyrosine in the cytoplasm. r_KLMA_60008_subunit_degradation, no gene assigned.
- KLMA 60025 peptide -> KLMA 60025 folding in the cytoplasm. KLMA_60025 folding into c, no gene assigned.
- KLMA 60025 folding -> KLMA 60025 misfolding in the cytoplasm. KLMA_60025 Misfolding, no gene assigned.
- KLMA 60025 misfolding -> KLMA 60025 subunit in the cytoplasm. KLMA_60025 Misfolding, no gene assigned.
- 209 ATP + 209 H2O + KLMA 60025 subunit -> 209 H+ + 209 ADP + 209 phosphate + 12 L-glycine + 15 L-serine + 11 L-glutamate + 13 L-glutamine + 5 L-aspartate + 9 L-alanine + 6 L-asparagine + 11 L-arginine + 9 L-threonine + 5 L-methionine + 19 L-leucine + 7 L-valine + 7 L-isoleucine + 21 L-lysine + 5 L-proline + 3 L-histidine + L-phenylalanine + 3 L-tyrosine in the cytoplasm. r_KLMA_60025_subunit_degradation, no gene assigned.
- KLMA 60069 peptide -> KLMA 60069 folding in the cytoplasm. KLMA_60069 folding into c, no gene assigned.
- KLMA 60069 folding -> KLMA 60069 misfolding in the cytoplasm. KLMA_60069 Misfolding, no gene assigned.
- KLMA 60069 misfolding -> KLMA 60069 subunit in the cytoplasm. KLMA_60069 Misfolding, no gene assigned.